Sulfur metabolism in Desulforamulus reducens
Subsystem of 59610.0 (lanl/friendlyNets), a genome-scale metabolic model of Desulforamulus reducens. It holds 3 reactions and 5 genes.
The model file names no subsystems; reactions are grouped by the subsystem or pathway that their identifiers have in BiGG, VMH, KEGG or MetaCyc, so a group may be only a fragment of its pathway.

1. AMP,sulfite:acceptor oxidoreductase (adenosine-5'-phosphosulfate-forming) (rxn11934_c0), EC 1.8.99.2
   APS + FADH2 -> FAD + AMP + 2 H+ + Sulfite  (cytosol)
   Genes: ABO49177.1 and ABO49176.1

2. hydrogen-sulfide:NADP+ oxidoreductase (rxn00623_c0), EC 1.8.1.2, 1.8.2.2
   3 NADPH + 3 H+ + Sulfite -> 3 H2O + 3 NADP + H2S  (cytosol)

3. adenosine 3',5'-bisphosphate,sulfite:oxidized-thioredoxin oxidoreductase (3'-phosphoadenosine-5'-phosphosulfate -forming) (rxn05239_c0), EC 1.8.4.8
   3-phosphoadenylylsulfate + trdrd -> Adenosine 3-5-bisphosphate + H+ + Sulfite + trdox  (cytosol)
   Genes: ABO51175.1 or ABO49440.1 or ABO49300.1

Genes: ABO49177.1, ABO49176.1, ABO51175.1, ABO49440.1, ABO49300.1